Path2Models BMID000000141263: Synthesis and degradation of ketone bodies
Organism: Yersinia pestis (strain D182038)
1 reaction and 1 gene.
The model assigns no subsystems; reactions are grouped by the KEGG pathway of their KEGG reaction, so a group may be only a fragment of its pathway. Arrows are two-way because the pipeline did not curate directions.

reaction | equation | compartment | EC | gene rule | PMID
MNXR2982_i: acetyl-CoA:acetoacetyl-CoA C-acetyltransferase (thioester-hydrolysing, carboxymethyl-forming) | H(+) + CoA + (3S)-3-hydroxy-3-methylglutaryl-CoA(5-) <-> acetoacetyl-CoA(4-) + H2O + acetyl-CoA(4-) | intracellular | 2.3.3.10, 4.1.3.5 | YPD8_1280 | -